AGORA2 Streptococcus agalactiae FSL S3 034: Lysine metabolism
Organism: Streptococcus agalactiae FSL S3 034
5 reactions and 4 genes.

- N2-Acetyl-L-aminoadipyl-delta-phosphate + NADPH → N2-Acetyl-L-aminoadipate semialdehyde + NADP+ + phosphate in the cytosol. Lysine biosynthesis AAA pathway 2/AcetylCoA to Lysine, encoded by WP_000542446.1 or SAG0019_RS0100980.
- H2O + Lysopine + NADP+ ⇌ H+ + L-lysine + NADPH + Pyruvate in the cytosol. N2-(D-1-carboxylethyl)-L-lysine:NADP+ oxidoreductase (L-lysine-forming), encoded by SAG0019_RS0103455 or WP_001872483.1.
- L-Aspartate 4-semialdehyde + Pyruvate → 2,3-Dihydrodipicolinate + 2 H2O + H+ in the cytosol. dihydrodipicolinate synthase (EC 4.3.3.7), no gene assigned.
- 2,3-Dihydrodipicolinate + H+ + NADPH → NADP+ + 2,3,4,5-Tetrahydrodipicolinate in the cytosol. dihydrodipicolinate reductase (NADPH) (EC 1.3.1.26), no gene assigned.
- H2O + H+ + 2,3,4,5-Tetrahydrodipicolinate → L-2-Amino-6-oxopimelate in the cytosol. 2,3,4,5-Tetrahydrodipicolinate conversion to L-2-Amino-6-oxopimelate (spontaneous), no gene assigned.

Genes: WP_000542446.1, SAG0019_RS0100980, SAG0019_RS0103455, WP_001872483.1